Model Exported from COBRA Toolbox (emilpaulitz/PCM): Water-water cycle (part 171 of 206)
Organism: an organism or community that the file does not name
4779 reactions and 70 genes.

3944. photosystem II (PSII_h_EXP_4489), EC 1.10.3.9
   2 H2O, water [chloroplast] + 4 H+, proton [chloroplast] + 4 Photon [chloroplast] + 2 Plastoquinone-9 [chloroplast] + 0.00847227 prot_G00024 [chloroplast] + 0.00585607 prot_G00137 [chloroplast] + 0.00852701 prot_G00232 [chloroplast] + 0.0043989 prot_G00284 [chloroplast] + 0.00411388 prot_G00503 [chloroplast] + 0.00354605 prot_G00579 [chloroplast] + 0.0105973 prot_G00800 [chloroplast] + 0.00334461 prot_G00816 [chloroplast] + 0.00747528 prot_G01199 [chloroplast] + 0.0033811 prot_G01568 [chloroplast] + 0.0106965 prot_G01588 [chloroplast] + 0.0170967 prot_G01639 [chloroplast] + 0.0266649 prot_G01696 [chloroplast] + 0.0144323 prot_P56761 [chloroplast] + 0.00342562 prot_P56779 [chloroplast] + 0.00150243 prot_P56781 [chloroplast] + 0.0025454 prot_P56782 [chloroplast] + 0.00239724 prot_P56790 [chloroplast] + 0.00163125 prot_P60129 [chloroplast] + 0.00139477 prot_P61839 [chloroplast] + 0.00161446 prot_P62095 [chloroplast] + 0.00152104 prot_P62100 [chloroplast] + 0.00138054 prot_P62109 [chloroplast] + 0.00172321 prot_P62113 [chloroplast] -> O2, oxygen [chloroplast] + 4 H+, proton [thylakoidLumen] + 2 Plastoquinol-9 [chloroplast]
   Genes: ATTanz_1_CG10360 and ATTanz_1_CG10590 and ATTanz_1_CG10930 and ATTanz_1_CG10940 and ATTanz_1_1G15490 and ATTanz_1_1G42390 and ATTanz_1_1G59910 and ATTanz_1_1G70640 and ATTanz_1_2G14190 and ATTanz_1_2G29960 and ATTanz_1_3G30260 and ATTanz_1_3G46540 and ATTanz_1_4G14150 and AtCg00070 and AtCg00080 and AtCg00220 and AtCg00270 and AtCg00300 and AtCg00550 and AtCg00560 and AtCg00570 and AtCg00580 and AtCg00690 and AtCg00700

3945. photosystem II (PSII_h_EXP_449), EC 1.10.3.9
   2 H2O, water [chloroplast] + 4 H+, proton [chloroplast] + 4 Photon [chloroplast] + 2 Plastoquinone-9 [chloroplast] + 0.00847227 prot_G00024 [chloroplast] + 0.00585607 prot_G00137 [chloroplast] + 0.00852701 prot_G00232 [chloroplast] + 0.0043989 prot_G00284 [chloroplast] + 0.00411388 prot_G00503 [chloroplast] + 0.00354605 prot_G00579 [chloroplast] + 0.00334461 prot_G00816 [chloroplast] + 0.00721216 prot_G01079 [chloroplast] + 0.0106338 prot_G01365 [chloroplast] + 0.0266649 prot_G01696 [chloroplast] + 0.0118793 prot_G01726 [chloroplast] + 0.0033811 prot_G01765 [chloroplast] + 0.0167511 prot_G01767 [chloroplast] + 0.0144323 prot_P56761 [chloroplast] + 0.00342562 prot_P56779 [chloroplast] + 0.00150243 prot_P56781 [chloroplast] + 0.0025454 prot_P56782 [chloroplast] + 0.00239724 prot_P56790 [chloroplast] + 0.00163125 prot_P60129 [chloroplast] + 0.00139477 prot_P61839 [chloroplast] + 0.00161446 prot_P62095 [chloroplast] + 0.00152104 prot_P62100 [chloroplast] + 0.00138054 prot_P62109 [chloroplast] + 0.00172321 prot_P62113 [chloroplast] -> O2, oxygen [chloroplast] + 4 H+, proton [thylakoidLumen] + 2 Plastoquinol-9 [chloroplast]
   Genes: ATTanz_1_CG10040 and ATTanz_1_CG10590 and ATTanz_1_CG11350 and ATTanz_1_CG11360 and ATTanz_1_1G15490 and ATTanz_1_1G42390 and ATTanz_1_1G59910 and ATTanz_1_1G70640 and ATTanz_1_2G14190 and ATTanz_1_2G29960 and ATTanz_1_3G30260 and ATTanz_1_4G28350 and ATTanz_1_5G66040 and AtCg00070 and AtCg00080 and AtCg00220 and AtCg00270 and AtCg00300 and AtCg00550 and AtCg00560 and AtCg00570 and AtCg00580 and AtCg00690 and AtCg00700

3946. photosystem II (PSII_h_EXP_4490), EC 1.10.3.9
   2 H2O, water [chloroplast] + 4 H+, proton [chloroplast] + 4 Photon [chloroplast] + 2 Plastoquinone-9 [chloroplast] + 0.00847227 prot_G00024 [chloroplast] + 0.00585607 prot_G00137 [chloroplast] + 0.00852701 prot_G00232 [chloroplast] + 0.0043989 prot_G00284 [chloroplast] + 0.00411388 prot_G00503 [chloroplast] + 0.00354605 prot_G00579 [chloroplast] + 0.0105973 prot_G00800 [chloroplast] + 0.00334461 prot_G00816 [chloroplast] + 0.00747528 prot_G01199 [chloroplast] + 0.0033811 prot_G01568 [chloroplast] + 0.0118793 prot_G01589 [chloroplast] + 0.0170967 prot_G01717 [chloroplast] + 0.014829 prot_G01779 [chloroplast] + 0.0144323 prot_P56761 [chloroplast] + 0.00342562 prot_P56779 [chloroplast] + 0.00150243 prot_P56781 [chloroplast] + 0.0025454 prot_P56782 [chloroplast] + 0.00239724 prot_P56790 [chloroplast] + 0.00163125 prot_P60129 [chloroplast] + 0.00139477 prot_P61839 [chloroplast] + 0.00161446 prot_P62095 [chloroplast] + 0.00152104 prot_P62100 [chloroplast] + 0.00138054 prot_P62109 [chloroplast] + 0.00172321 prot_P62113 [chloroplast] -> O2, oxygen [chloroplast] + 4 H+, proton [thylakoidLumen] + 2 Plastoquinol-9 [chloroplast]
   Genes: ATTanz_1_CG10300 and ATTanz_1_CG10430 and ATTanz_1_CG10940 and ATTanz_1_CG11150 and ATTanz_1_1G15490 and ATTanz_1_1G42390 and ATTanz_1_1G59910 and ATTanz_1_1G70640 and ATTanz_1_2G14190 and ATTanz_1_2G29960 and ATTanz_1_3G30260 and ATTanz_1_3G46540 and ATTanz_1_4G14150 and AtCg00070 and AtCg00080 and AtCg00220 and AtCg00270 and AtCg00300 and AtCg00550 and AtCg00560 and AtCg00570 and AtCg00580 and AtCg00690 and AtCg00700

3947. photosystem II (PSII_h_EXP_4491), EC 1.10.3.9
   2 H2O, water [chloroplast] + 4 H+, proton [chloroplast] + 4 Photon [chloroplast] + 2 Plastoquinone-9 [chloroplast] + 0.00847227 prot_G00024 [chloroplast] + 0.00585607 prot_G00137 [chloroplast] + 0.00852701 prot_G00232 [chloroplast] + 0.0043989 prot_G00284 [chloroplast] + 0.00411388 prot_G00503 [chloroplast] + 0.00354605 prot_G00579 [chloroplast] + 0.0105973 prot_G00800 [chloroplast] + 0.00334461 prot_G00816 [chloroplast] + 0.00747528 prot_G01199 [chloroplast] + 0.0118793 prot_G01589 [chloroplast] + 0.0170967 prot_G01639 [chloroplast] + 0.0033811 prot_G01740 [chloroplast] + 0.014829 prot_G01779 [chloroplast] + 0.0144323 prot_P56761 [chloroplast] + 0.00342562 prot_P56779 [chloroplast] + 0.00150243 prot_P56781 [chloroplast] + 0.0025454 prot_P56782 [chloroplast] + 0.00239724 prot_P56790 [chloroplast] + 0.00163125 prot_P60129 [chloroplast] + 0.00139477 prot_P61839 [chloroplast] + 0.00161446 prot_P62095 [chloroplast] + 0.00152104 prot_P62100 [chloroplast] + 0.00138054 prot_P62109 [chloroplast] + 0.00172321 prot_P62113 [chloroplast] -> O2, oxygen [chloroplast] + 4 H+, proton [thylakoidLumen] + 2 Plastoquinol-9 [chloroplast]
   Genes: ATTanz_1_CG10300 and ATTanz_1_CG10430 and ATTanz_1_CG10930 and ATTanz_1_CG11160 and ATTanz_1_1G15490 and ATTanz_1_1G42390 and ATTanz_1_1G59910 and ATTanz_1_1G70640 and ATTanz_1_2G14190 and ATTanz_1_2G29960 and ATTanz_1_3G30260 and ATTanz_1_3G46540 and ATTanz_1_4G14150 and AtCg00070 and AtCg00080 and AtCg00220 and AtCg00270 and AtCg00300 and AtCg00550 and AtCg00560 and AtCg00570 and AtCg00580 and AtCg00690 and AtCg00700

3948. photosystem II (PSII_h_EXP_4492), EC 1.10.3.9
   2 H2O, water [chloroplast] + 4 H+, proton [chloroplast] + 4 Photon [chloroplast] + 2 Plastoquinone-9 [chloroplast] + 0.00847227 prot_G00024 [chloroplast] + 0.00585607 prot_G00137 [chloroplast] + 0.00852701 prot_G00232 [chloroplast] + 0.0043989 prot_G00284 [chloroplast] + 0.00411388 prot_G00503 [chloroplast] + 0.00354605 prot_G00579 [chloroplast] + 0.0105973 prot_G00800 [chloroplast] + 0.00334461 prot_G00816 [chloroplast] + 0.00747528 prot_G01199 [chloroplast] + 0.0162694 prot_G01576 [chloroplast] + 0.0118793 prot_G01589 [chloroplast] + 0.0033811 prot_G01765 [chloroplast] + 0.014829 prot_G01779 [chloroplast] + 0.0144323 prot_P56761 [chloroplast] + 0.00342562 prot_P56779 [chloroplast] + 0.00150243 prot_P56781 [chloroplast] + 0.0025454 prot_P56782 [chloroplast] + 0.00239724 prot_P56790 [chloroplast] + 0.00163125 prot_P60129 [chloroplast] + 0.00139477 prot_P61839 [chloroplast] + 0.00161446 prot_P62095 [chloroplast] + 0.00152104 prot_P62100 [chloroplast] + 0.00138054 prot_P62109 [chloroplast] + 0.00172321 prot_P62113 [chloroplast] -> O2, oxygen [chloroplast] + 4 H+, proton [thylakoidLumen] + 2 Plastoquinol-9 [chloroplast]
   Genes: ATTanz_1_CG10300 and ATTanz_1_CG10430 and ATTanz_1_CG10730 and ATTanz_1_CG11360 and ATTanz_1_1G15490 and ATTanz_1_1G42390 and ATTanz_1_1G59910 and ATTanz_1_1G70640 and ATTanz_1_2G14190 and ATTanz_1_2G29960 and ATTanz_1_3G30260 and ATTanz_1_3G46540 and ATTanz_1_4G14150 and AtCg00070 and AtCg00080 and AtCg00220 and AtCg00270 and AtCg00300 and AtCg00550 and AtCg00560 and AtCg00570 and AtCg00580 and AtCg00690 and AtCg00700

3949. photosystem II (PSII_h_EXP_4493), EC 1.10.3.9
   2 H2O, water [chloroplast] + 4 H+, proton [chloroplast] + 4 Photon [chloroplast] + 2 Plastoquinone-9 [chloroplast] + 0.00847227 prot_G00024 [chloroplast] + 0.00585607 prot_G00137 [chloroplast] + 0.00852701 prot_G00232 [chloroplast] + 0.0043989 prot_G00284 [chloroplast] + 0.00411388 prot_G00503 [chloroplast] + 0.00354605 prot_G00579 [chloroplast] + 0.0105973 prot_G00800 [chloroplast] + 0.00334461 prot_G00816 [chloroplast] + 0.00747528 prot_G01199 [chloroplast] + 0.0033811 prot_G01568 [chloroplast] + 0.0266649 prot_G01698 [chloroplast] + 0.0118793 prot_G01706 [chloroplast] + 0.0170967 prot_G01717 [chloroplast] + 0.0144323 prot_P56761 [chloroplast] + 0.00342562 prot_P56779 [chloroplast] + 0.00150243 prot_P56781 [chloroplast] + 0.0025454 prot_P56782 [chloroplast] + 0.00239724 prot_P56790 [chloroplast] + 0.00163125 prot_P60129 [chloroplast] + 0.00139477 prot_P61839 [chloroplast] + 0.00161446 prot_P62095 [chloroplast] + 0.00152104 prot_P62100 [chloroplast] + 0.00138054 prot_P62109 [chloroplast] + 0.00172321 prot_P62113 [chloroplast] -> O2, oxygen [chloroplast] + 4 H+, proton [thylakoidLumen] + 2 Plastoquinol-9 [chloroplast]
   Genes: ATTanz_1_CG10190 and ATTanz_1_CG10540 and ATTanz_1_CG10940 and ATTanz_1_CG11150 and ATTanz_1_1G15490 and ATTanz_1_1G42390 and ATTanz_1_1G59910 and ATTanz_1_1G70640 and ATTanz_1_2G14190 and ATTanz_1_2G29960 and ATTanz_1_3G30260 and ATTanz_1_3G46540 and ATTanz_1_4G14150 and AtCg00070 and AtCg00080 and AtCg00220 and AtCg00270 and AtCg00300 and AtCg00550 and AtCg00560 and AtCg00570 and AtCg00580 and AtCg00690 and AtCg00700

3950. photosystem II (PSII_h_EXP_4494), EC 1.10.3.9
   2 H2O, water [chloroplast] + 4 H+, proton [chloroplast] + 4 Photon [chloroplast] + 2 Plastoquinone-9 [chloroplast] + 0.00847227 prot_G00024 [chloroplast] + 0.00585607 prot_G00137 [chloroplast] + 0.00852701 prot_G00232 [chloroplast] + 0.0043989 prot_G00284 [chloroplast] + 0.00411388 prot_G00503 [chloroplast] + 0.00354605 prot_G00579 [chloroplast] + 0.0105973 prot_G00800 [chloroplast] + 0.00334461 prot_G00816 [chloroplast] + 0.00747528 prot_G01199 [chloroplast] + 0.0170967 prot_G01639 [chloroplast] + 0.0266649 prot_G01698 [chloroplast] + 0.0118793 prot_G01706 [chloroplast] + 0.0033811 prot_G01740 [chloroplast] + 0.0144323 prot_P56761 [chloroplast] + 0.00342562 prot_P56779 [chloroplast] + 0.00150243 prot_P56781 [chloroplast] + 0.0025454 prot_P56782 [chloroplast] + 0.00239724 prot_P56790 [chloroplast] + 0.00163125 prot_P60129 [chloroplast] + 0.00139477 prot_P61839 [chloroplast] + 0.00161446 prot_P62095 [chloroplast] + 0.00152104 prot_P62100 [chloroplast] + 0.00138054 prot_P62109 [chloroplast] + 0.00172321 prot_P62113 [chloroplast] -> O2, oxygen [chloroplast] + 4 H+, proton [thylakoidLumen] + 2 Plastoquinol-9 [chloroplast]
   Genes: ATTanz_1_CG10190 and ATTanz_1_CG10540 and ATTanz_1_CG10930 and ATTanz_1_CG11160 and ATTanz_1_1G15490 and ATTanz_1_1G42390 and ATTanz_1_1G59910 and ATTanz_1_1G70640 and ATTanz_1_2G14190 and ATTanz_1_2G29960 and ATTanz_1_3G30260 and ATTanz_1_3G46540 and ATTanz_1_4G14150 and AtCg00070 and AtCg00080 and AtCg00220 and AtCg00270 and AtCg00300 and AtCg00550 and AtCg00560 and AtCg00570 and AtCg00580 and AtCg00690 and AtCg00700

3951. photosystem II (PSII_h_EXP_4495), EC 1.10.3.9
   2 H2O, water [chloroplast] + 4 H+, proton [chloroplast] + 4 Photon [chloroplast] + 2 Plastoquinone-9 [chloroplast] + 0.00847227 prot_G00024 [chloroplast] + 0.00585607 prot_G00137 [chloroplast] + 0.00852701 prot_G00232 [chloroplast] + 0.0043989 prot_G00284 [chloroplast] + 0.00411388 prot_G00503 [chloroplast] + 0.00354605 prot_G00579 [chloroplast] + 0.0105973 prot_G00800 [chloroplast] + 0.00334461 prot_G00816 [chloroplast] + 0.00747528 prot_G01199 [chloroplast] + 0.0162694 prot_G01576 [chloroplast] + 0.0266649 prot_G01698 [chloroplast] + 0.0118793 prot_G01706 [chloroplast] + 0.0033811 prot_G01765 [chloroplast] + 0.0144323 prot_P56761 [chloroplast] + 0.00342562 prot_P56779 [chloroplast] + 0.00150243 prot_P56781 [chloroplast] + 0.0025454 prot_P56782 [chloroplast] + 0.00239724 prot_P56790 [chloroplast] + 0.00163125 prot_P60129 [chloroplast] + 0.00139477 prot_P61839 [chloroplast] + 0.00161446 prot_P62095 [chloroplast] + 0.00152104 prot_P62100 [chloroplast] + 0.00138054 prot_P62109 [chloroplast] + 0.00172321 prot_P62113 [chloroplast] -> O2, oxygen [chloroplast] + 4 H+, proton [thylakoidLumen] + 2 Plastoquinol-9 [chloroplast]
   Genes: ATTanz_1_CG10190 and ATTanz_1_CG10540 and ATTanz_1_CG10730 and ATTanz_1_CG11360 and ATTanz_1_1G15490 and ATTanz_1_1G42390 and ATTanz_1_1G59910 and ATTanz_1_1G70640 and ATTanz_1_2G14190 and ATTanz_1_2G29960 and ATTanz_1_3G30260 and ATTanz_1_3G46540 and ATTanz_1_4G14150 and AtCg00070 and AtCg00080 and AtCg00220 and AtCg00270 and AtCg00300 and AtCg00550 and AtCg00560 and AtCg00570 and AtCg00580 and AtCg00690 and AtCg00700

3952. photosystem II (PSII_h_EXP_4496), EC 1.10.3.9
   2 H2O, water [chloroplast] + 4 H+, proton [chloroplast] + 4 Photon [chloroplast] + 2 Plastoquinone-9 [chloroplast] + 0.00847227 prot_G00024 [chloroplast] + 0.00585607 prot_G00137 [chloroplast] + 0.00852701 prot_G00232 [chloroplast] + 0.0043989 prot_G00284 [chloroplast] + 0.00411388 prot_G00503 [chloroplast] + 0.00354605 prot_G00579 [chloroplast] + 0.0105973 prot_G00800 [chloroplast] + 0.00334461 prot_G00816 [chloroplast] + 0.00747528 prot_G01199 [chloroplast] + 0.0033811 prot_G01636 [chloroplast] + 0.0266649 prot_G01696 [chloroplast] + 0.0170967 prot_G01717 [chloroplast] + 0.0118793 prot_G01726 [chloroplast] + 0.0144323 prot_P56761 [chloroplast] + 0.00342562 prot_P56779 [chloroplast] + 0.00150243 prot_P56781 [chloroplast] + 0.0025454 prot_P56782 [chloroplast] + 0.00239724 prot_P56790 [chloroplast] + 0.00163125 prot_P60129 [chloroplast] + 0.00139477 prot_P61839 [chloroplast] + 0.00161446 prot_P62095 [chloroplast] + 0.00152104 prot_P62100 [chloroplast] + 0.00138054 prot_P62109 [chloroplast] + 0.00172321 prot_P62113 [chloroplast] -> O2, oxygen [chloroplast] + 4 H+, proton [thylakoidLumen] + 2 Plastoquinol-9 [chloroplast]
   Genes: ATTanz_1_CG10040 and ATTanz_1_CG10590 and ATTanz_1_CG11040 and ATTanz_1_CG11150 and ATTanz_1_1G15490 and ATTanz_1_1G42390 and ATTanz_1_1G59910 and ATTanz_1_1G70640 and ATTanz_1_2G14190 and ATTanz_1_2G29960 and ATTanz_1_3G30260 and ATTanz_1_3G46540 and ATTanz_1_4G14150 and AtCg00070 and AtCg00080 and AtCg00220 and AtCg00270 and AtCg00300 and AtCg00550 and AtCg00560 and AtCg00570 and AtCg00580 and AtCg00690 and AtCg00700

3953. photosystem II (PSII_h_EXP_4497), EC 1.10.3.9
   2 H2O, water [chloroplast] + 4 H+, proton [chloroplast] + 4 Photon [chloroplast] + 2 Plastoquinone-9 [chloroplast] + 0.00847227 prot_G00024 [chloroplast] + 0.00585607 prot_G00137 [chloroplast] + 0.00852701 prot_G00232 [chloroplast] + 0.0043989 prot_G00284 [chloroplast] + 0.00411388 prot_G00503 [chloroplast] + 0.00354605 prot_G00579 [chloroplast] + 0.0105973 prot_G00800 [chloroplast] + 0.00334461 prot_G00816 [chloroplast] + 0.00747528 prot_G01199 [chloroplast] + 0.0170967 prot_G01601 [chloroplast] + 0.0266649 prot_G01696 [chloroplast] + 0.0118793 prot_G01726 [chloroplast] + 0.0033811 prot_G01740 [chloroplast] + 0.0144323 prot_P56761 [chloroplast] + 0.00342562 prot_P56779 [chloroplast] + 0.00150243 prot_P56781 [chloroplast] + 0.0025454 prot_P56782 [chloroplast] + 0.00239724 prot_P56790 [chloroplast] + 0.00163125 prot_P60129 [chloroplast] + 0.00139477 prot_P61839 [chloroplast] + 0.00161446 prot_P62095 [chloroplast] + 0.00152104 prot_P62100 [chloroplast] + 0.00138054 prot_P62109 [chloroplast] + 0.00172321 prot_P62113 [chloroplast] -> O2, oxygen [chloroplast] + 4 H+, proton [thylakoidLumen] + 2 Plastoquinol-9 [chloroplast]
   Genes: ATTanz_1_CG10040 and ATTanz_1_CG10590 and ATTanz_1_CG11030 and ATTanz_1_CG11160 and ATTanz_1_1G15490 and ATTanz_1_1G42390 and ATTanz_1_1G59910 and ATTanz_1_1G70640 and ATTanz_1_2G14190 and ATTanz_1_2G29960 and ATTanz_1_3G30260 and ATTanz_1_3G46540 and ATTanz_1_4G14150 and AtCg00070 and AtCg00080 and AtCg00220 and AtCg00270 and AtCg00300 and AtCg00550 and AtCg00560 and AtCg00570 and AtCg00580 and AtCg00690 and AtCg00700

3954. photosystem II (PSII_h_EXP_4498), EC 1.10.3.9
   2 H2O, water [chloroplast] + 4 H+, proton [chloroplast] + 4 Photon [chloroplast] + 2 Plastoquinone-9 [chloroplast] + 0.00847227 prot_G00024 [chloroplast] + 0.00585607 prot_G00137 [chloroplast] + 0.00852701 prot_G00232 [chloroplast] + 0.0043989 prot_G00284 [chloroplast] + 0.00411388 prot_G00503 [chloroplast] + 0.00354605 prot_G00579 [chloroplast] + 0.0105973 prot_G00800 [chloroplast] + 0.00334461 prot_G00816 [chloroplast] + 0.00747528 prot_G01199 [chloroplast] + 0.0033811 prot_G01568 [chloroplast] + 0.0170967 prot_G01673 [chloroplast] + 0.0266649 prot_G01696 [chloroplast] + 0.0118793 prot_G01726 [chloroplast] + 0.0144323 prot_P56761 [chloroplast] + 0.00342562 prot_P56779 [chloroplast] + 0.00150243 prot_P56781 [chloroplast] + 0.0025454 prot_P56782 [chloroplast] + 0.00239724 prot_P56790 [chloroplast] + 0.00163125 prot_P60129 [chloroplast] + 0.00139477 prot_P61839 [chloroplast] + 0.00161446 prot_P62095 [chloroplast] + 0.00152104 prot_P62100 [chloroplast] + 0.00138054 prot_P62109 [chloroplast] + 0.00172321 prot_P62113 [chloroplast] -> O2, oxygen [chloroplast] + 4 H+, proton [thylakoidLumen] + 2 Plastoquinol-9 [chloroplast]
   Genes: ATTanz_1_CG10040 and ATTanz_1_CG10590 and ATTanz_1_CG10940 and ATTanz_1_CG11250 and ATTanz_1_1G15490 and ATTanz_1_1G42390 and ATTanz_1_1G59910 and ATTanz_1_1G70640 and ATTanz_1_2G14190 and ATTanz_1_2G29960 and ATTanz_1_3G30260 and ATTanz_1_3G46540 and ATTanz_1_4G14150 and AtCg00070 and AtCg00080 and AtCg00220 and AtCg00270 and AtCg00300 and AtCg00550 and AtCg00560 and AtCg00570 and AtCg00580 and AtCg00690 and AtCg00700

3955. photosystem II (PSII_h_EXP_4499), EC 1.10.3.9
   2 H2O, water [chloroplast] + 4 H+, proton [chloroplast] + 4 Photon [chloroplast] + 2 Plastoquinone-9 [chloroplast] + 0.00847227 prot_G00024 [chloroplast] + 0.00585607 prot_G00137 [chloroplast] + 0.00852701 prot_G00232 [chloroplast] + 0.0043989 prot_G00284 [chloroplast] + 0.00411388 prot_G00503 [chloroplast] + 0.00354605 prot_G00579 [chloroplast] + 0.0105973 prot_G00800 [chloroplast] + 0.00334461 prot_G00816 [chloroplast] + 0.00747528 prot_G01199 [chloroplast] + 0.0170967 prot_G01639 [chloroplast] + 0.0033811 prot_G01664 [chloroplast] + 0.0266649 prot_G01696 [chloroplast] + 0.0118793 prot_G01726 [chloroplast] + 0.0144323 prot_P56761 [chloroplast] + 0.00342562 prot_P56779 [chloroplast] + 0.00150243 prot_P56781 [chloroplast] + 0.0025454 prot_P56782 [chloroplast] + 0.00239724 prot_P56790 [chloroplast] + 0.00163125 prot_P60129 [chloroplast] + 0.00139477 prot_P61839 [chloroplast] + 0.00161446 prot_P62095 [chloroplast] + 0.00152104 prot_P62100 [chloroplast] + 0.00138054 prot_P62109 [chloroplast] + 0.00172321 prot_P62113 [chloroplast] -> O2, oxygen [chloroplast] + 4 H+, proton [thylakoidLumen] + 2 Plastoquinol-9 [chloroplast]
   Genes: ATTanz_1_CG10040 and ATTanz_1_CG10590 and ATTanz_1_CG10930 and ATTanz_1_CG11260 and ATTanz_1_1G15490 and ATTanz_1_1G42390 and ATTanz_1_1G59910 and ATTanz_1_1G70640 and ATTanz_1_2G14190 and ATTanz_1_2G29960 and ATTanz_1_3G30260 and ATTanz_1_3G46540 and ATTanz_1_4G14150 and AtCg00070 and AtCg00080 and AtCg00220 and AtCg00270 and AtCg00300 and AtCg00550 and AtCg00560 and AtCg00570 and AtCg00580 and AtCg00690 and AtCg00700

3956. photosystem II (PSII_h_EXP_45), EC 1.10.3.9
   2 H2O, water [chloroplast] + 4 H+, proton [chloroplast] + 4 Photon [chloroplast] + 2 Plastoquinone-9 [chloroplast] + 0.00847227 prot_G00024 [chloroplast] + 0.00585607 prot_G00137 [chloroplast] + 0.00852701 prot_G00232 [chloroplast] + 0.0043989 prot_G00284 [chloroplast] + 0.00411388 prot_G00503 [chloroplast] + 0.00354605 prot_G00579 [chloroplast] + 0.00334461 prot_G00816 [chloroplast] + 0.00721216 prot_G01079 [chloroplast] + 0.0106338 prot_G01365 [chloroplast] + 0.0033811 prot_G01684 [chloroplast] + 0.0170967 prot_G01717 [chloroplast] + 0.0118793 prot_G01761 [chloroplast] + 0.014829 prot_G01779 [chloroplast] + 0.0144323 prot_P56761 [chloroplast] + 0.00342562 prot_P56779 [chloroplast] + 0.00150243 prot_P56781 [chloroplast] + 0.0025454 prot_P56782 [chloroplast] + 0.00239724 prot_P56790 [chloroplast] + 0.00163125 prot_P60129 [chloroplast] + 0.00139477 prot_P61839 [chloroplast] + 0.00161446 prot_P62095 [chloroplast] + 0.00152104 prot_P62100 [chloroplast] + 0.00138054 prot_P62109 [chloroplast] + 0.00172321 prot_P62113 [chloroplast] -> O2, oxygen [chloroplast] + 4 H+, proton [thylakoidLumen] + 2 Plastoquinol-9 [chloroplast]
   Genes: ATTanz_1_CG10430 and ATTanz_1_CG11150 and ATTanz_1_CG11570 and ATTanz_1_CG12230 and ATTanz_1_1G15490 and ATTanz_1_1G42390 and ATTanz_1_1G59910 and ATTanz_1_1G70640 and ATTanz_1_2G14190 and ATTanz_1_2G29960 and ATTanz_1_3G30260 and ATTanz_1_4G28350 and ATTanz_1_5G66040 and AtCg00070 and AtCg00080 and AtCg00220 and AtCg00270 and AtCg00300 and AtCg00550 and AtCg00560 and AtCg00570 and AtCg00580 and AtCg00690 and AtCg00700

3957. photosystem II (PSII_h_EXP_450), EC 1.10.3.9
   2 H2O, water [chloroplast] + 4 H+, proton [chloroplast] + 4 Photon [chloroplast] + 2 Plastoquinone-9 [chloroplast] + 0.00847227 prot_G00024 [chloroplast] + 0.00585607 prot_G00137 [chloroplast] + 0.00852701 prot_G00232 [chloroplast] + 0.0043989 prot_G00284 [chloroplast] + 0.00411388 prot_G00503 [chloroplast] + 0.00354605 prot_G00579 [chloroplast] + 0.00334461 prot_G00816 [chloroplast] + 0.00721216 prot_G01079 [chloroplast] + 0.0106338 prot_G01365 [chloroplast] + 0.0033811 prot_G01664 [chloroplast] + 0.0266649 prot_G01696 [chloroplast] + 0.0118793 prot_G01726 [chloroplast] + 0.0170967 prot_G01731 [chloroplast] + 0.0144323 prot_P56761 [chloroplast] + 0.00342562 prot_P56779 [chloroplast] + 0.00150243 prot_P56781 [chloroplast] + 0.0025454 prot_P56782 [chloroplast] + 0.00239724 prot_P56790 [chloroplast] + 0.00163125 prot_P60129 [chloroplast] + 0.00139477 prot_P61839 [chloroplast] + 0.00161446 prot_P62095 [chloroplast] + 0.00152104 prot_P62100 [chloroplast] + 0.00138054 prot_P62109 [chloroplast] + 0.00172321 prot_P62113 [chloroplast] -> O2, oxygen [chloroplast] + 4 H+, proton [thylakoidLumen] + 2 Plastoquinol-9 [chloroplast]
   Genes: ATTanz_1_CG10040 and ATTanz_1_CG10590 and ATTanz_1_CG11260 and ATTanz_1_CG11450 and ATTanz_1_1G15490 and ATTanz_1_1G42390 and ATTanz_1_1G59910 and ATTanz_1_1G70640 and ATTanz_1_2G14190 and ATTanz_1_2G29960 and ATTanz_1_3G30260 and ATTanz_1_4G28350 and ATTanz_1_5G66040 and AtCg00070 and AtCg00080 and AtCg00220 and AtCg00270 and AtCg00300 and AtCg00550 and AtCg00560 and AtCg00570 and AtCg00580 and AtCg00690 and AtCg00700

3958. photosystem II (PSII_h_EXP_4500), EC 1.10.3.9
   2 H2O, water [chloroplast] + 4 H+, proton [chloroplast] + 4 Photon [chloroplast] + 2 Plastoquinone-9 [chloroplast] + 0.00847227 prot_G00024 [chloroplast] + 0.00585607 prot_G00137 [chloroplast] + 0.00852701 prot_G00232 [chloroplast] + 0.0043989 prot_G00284 [chloroplast] + 0.00411388 prot_G00503 [chloroplast] + 0.00354605 prot_G00579 [chloroplast] + 0.0105973 prot_G00800 [chloroplast] + 0.00334461 prot_G00816 [chloroplast] + 0.00747528 prot_G01199 [chloroplast] + 0.0162694 prot_G01576 [chloroplast] + 0.0266649 prot_G01696 [chloroplast] + 0.0033811 prot_G01722 [chloroplast] + 0.0118793 prot_G01726 [chloroplast] + 0.0144323 prot_P56761 [chloroplast] + 0.00342562 prot_P56779 [chloroplast] + 0.00150243 prot_P56781 [chloroplast] + 0.0025454 prot_P56782 [chloroplast] + 0.00239724 prot_P56790 [chloroplast] + 0.00163125 prot_P60129 [chloroplast] + 0.00139477 prot_P61839 [chloroplast] + 0.00161446 prot_P62095 [chloroplast] + 0.00152104 prot_P62100 [chloroplast] + 0.00138054 prot_P62109 [chloroplast] + 0.00172321 prot_P62113 [chloroplast] -> O2, oxygen [chloroplast] + 4 H+, proton [thylakoidLumen] + 2 Plastoquinol-9 [chloroplast]
   Genes: ATTanz_1_CG10040 and ATTanz_1_CG10590 and ATTanz_1_CG10730 and ATTanz_1_CG11460 and ATTanz_1_1G15490 and ATTanz_1_1G42390 and ATTanz_1_1G59910 and ATTanz_1_1G70640 and ATTanz_1_2G14190 and ATTanz_1_2G29960 and ATTanz_1_3G30260 and ATTanz_1_3G46540 and ATTanz_1_4G14150 and AtCg00070 and AtCg00080 and AtCg00220 and AtCg00270 and AtCg00300 and AtCg00550 and AtCg00560 and AtCg00570 and AtCg00580 and AtCg00690 and AtCg00700

3959. photosystem II (PSII_h_EXP_4501), EC 1.10.3.9
   2 H2O, water [chloroplast] + 4 H+, proton [chloroplast] + 4 Photon [chloroplast] + 2 Plastoquinone-9 [chloroplast] + 0.00847227 prot_G00024 [chloroplast] + 0.00585607 prot_G00137 [chloroplast] + 0.00852701 prot_G00232 [chloroplast] + 0.0043989 prot_G00284 [chloroplast] + 0.00411388 prot_G00503 [chloroplast] + 0.00354605 prot_G00579 [chloroplast] + 0.0105973 prot_G00800 [chloroplast] + 0.00334461 prot_G00816 [chloroplast] + 0.00747528 prot_G01199 [chloroplast] + 0.0033811 prot_G01568 [chloroplast] + 0.0118793 prot_G01589 [chloroplast] + 0.0170967 prot_G01601 [chloroplast] + 0.0266649 prot_G01698 [chloroplast] + 0.0144323 prot_P56761 [chloroplast] + 0.00342562 prot_P56779 [chloroplast] + 0.00150243 prot_P56781 [chloroplast] + 0.0025454 prot_P56782 [chloroplast] + 0.00239724 prot_P56790 [chloroplast] + 0.00163125 prot_P60129 [chloroplast] + 0.00139477 prot_P61839 [chloroplast] + 0.00161446 prot_P62095 [chloroplast] + 0.00152104 prot_P62100 [chloroplast] + 0.00138054 prot_P62109 [chloroplast] + 0.00172321 prot_P62113 [chloroplast] -> O2, oxygen [chloroplast] + 4 H+, proton [thylakoidLumen] + 2 Plastoquinol-9 [chloroplast]
   Genes: ATTanz_1_CG10300 and ATTanz_1_CG10540 and ATTanz_1_CG10940 and ATTanz_1_CG11030 and ATTanz_1_1G15490 and ATTanz_1_1G42390 and ATTanz_1_1G59910 and ATTanz_1_1G70640 and ATTanz_1_2G14190 and ATTanz_1_2G29960 and ATTanz_1_3G30260 and ATTanz_1_3G46540 and ATTanz_1_4G14150 and AtCg00070 and AtCg00080 and AtCg00220 and AtCg00270 and AtCg00300 and AtCg00550 and AtCg00560 and AtCg00570 and AtCg00580 and AtCg00690 and AtCg00700

3960. photosystem II (PSII_h_EXP_4502), EC 1.10.3.9
   2 H2O, water [chloroplast] + 4 H+, proton [chloroplast] + 4 Photon [chloroplast] + 2 Plastoquinone-9 [chloroplast] + 0.00847227 prot_G00024 [chloroplast] + 0.00585607 prot_G00137 [chloroplast] + 0.00852701 prot_G00232 [chloroplast] + 0.0043989 prot_G00284 [chloroplast] + 0.00411388 prot_G00503 [chloroplast] + 0.00354605 prot_G00579 [chloroplast] + 0.0105973 prot_G00800 [chloroplast] + 0.00334461 prot_G00816 [chloroplast] + 0.00747528 prot_G01199 [chloroplast] + 0.0118793 prot_G01589 [chloroplast] + 0.0033811 prot_G01636 [chloroplast] + 0.0170967 prot_G01639 [chloroplast] + 0.0266649 prot_G01698 [chloroplast] + 0.0144323 prot_P56761 [chloroplast] + 0.00342562 prot_P56779 [chloroplast] + 0.00150243 prot_P56781 [chloroplast] + 0.0025454 prot_P56782 [chloroplast] + 0.00239724 prot_P56790 [chloroplast] + 0.00163125 prot_P60129 [chloroplast] + 0.00139477 prot_P61839 [chloroplast] + 0.00161446 prot_P62095 [chloroplast] + 0.00152104 prot_P62100 [chloroplast] + 0.00138054 prot_P62109 [chloroplast] + 0.00172321 prot_P62113 [chloroplast] -> O2, oxygen [chloroplast] + 4 H+, proton [thylakoidLumen] + 2 Plastoquinol-9 [chloroplast]
   Genes: ATTanz_1_CG10300 and ATTanz_1_CG10540 and ATTanz_1_CG10930 and ATTanz_1_CG11040 and ATTanz_1_1G15490 and ATTanz_1_1G42390 and ATTanz_1_1G59910 and ATTanz_1_1G70640 and ATTanz_1_2G14190 and ATTanz_1_2G29960 and ATTanz_1_3G30260 and ATTanz_1_3G46540 and ATTanz_1_4G14150 and AtCg00070 and AtCg00080 and AtCg00220 and AtCg00270 and AtCg00300 and AtCg00550 and AtCg00560 and AtCg00570 and AtCg00580 and AtCg00690 and AtCg00700

3961. photosystem II (PSII_h_EXP_4503), EC 1.10.3.9
   2 H2O, water [chloroplast] + 4 H+, proton [chloroplast] + 4 Photon [chloroplast] + 2 Plastoquinone-9 [chloroplast] + 0.00847227 prot_G00024 [chloroplast] + 0.00585607 prot_G00137 [chloroplast] + 0.00852701 prot_G00232 [chloroplast] + 0.0043989 prot_G00284 [chloroplast] + 0.00411388 prot_G00503 [chloroplast] + 0.00354605 prot_G00579 [chloroplast] + 0.0105973 prot_G00800 [chloroplast] + 0.00334461 prot_G00816 [chloroplast] + 0.00747528 prot_G01199 [chloroplast] + 0.0033811 prot_G01636 [chloroplast] + 0.0118793 prot_G01706 [chloroplast] + 0.0170967 prot_G01717 [chloroplast] + 0.014829 prot_G01779 [chloroplast] + 0.0144323 prot_P56761 [chloroplast] + 0.00342562 prot_P56779 [chloroplast] + 0.00150243 prot_P56781 [chloroplast] + 0.0025454 prot_P56782 [chloroplast] + 0.00239724 prot_P56790 [chloroplast] + 0.00163125 prot_P60129 [chloroplast] + 0.00139477 prot_P61839 [chloroplast] + 0.00161446 prot_P62095 [chloroplast] + 0.00152104 prot_P62100 [chloroplast] + 0.00138054 prot_P62109 [chloroplast] + 0.00172321 prot_P62113 [chloroplast] -> O2, oxygen [chloroplast] + 4 H+, proton [thylakoidLumen] + 2 Plastoquinol-9 [chloroplast]
   Genes: ATTanz_1_CG10190 and ATTanz_1_CG10430 and ATTanz_1_CG11040 and ATTanz_1_CG11150 and ATTanz_1_1G15490 and ATTanz_1_1G42390 and ATTanz_1_1G59910 and ATTanz_1_1G70640 and ATTanz_1_2G14190 and ATTanz_1_2G29960 and ATTanz_1_3G30260 and ATTanz_1_3G46540 and ATTanz_1_4G14150 and AtCg00070 and AtCg00080 and AtCg00220 and AtCg00270 and AtCg00300 and AtCg00550 and AtCg00560 and AtCg00570 and AtCg00580 and AtCg00690 and AtCg00700

3962. photosystem II (PSII_h_EXP_4504), EC 1.10.3.9
   2 H2O, water [chloroplast] + 4 H+, proton [chloroplast] + 4 Photon [chloroplast] + 2 Plastoquinone-9 [chloroplast] + 0.00847227 prot_G00024 [chloroplast] + 0.00585607 prot_G00137 [chloroplast] + 0.00852701 prot_G00232 [chloroplast] + 0.0043989 prot_G00284 [chloroplast] + 0.00411388 prot_G00503 [chloroplast] + 0.00354605 prot_G00579 [chloroplast] + 0.0105973 prot_G00800 [chloroplast] + 0.00334461 prot_G00816 [chloroplast] + 0.00747528 prot_G01199 [chloroplast] + 0.0170967 prot_G01601 [chloroplast] + 0.0118793 prot_G01706 [chloroplast] + 0.0033811 prot_G01740 [chloroplast] + 0.014829 prot_G01779 [chloroplast] + 0.0144323 prot_P56761 [chloroplast] + 0.00342562 prot_P56779 [chloroplast] + 0.00150243 prot_P56781 [chloroplast] + 0.0025454 prot_P56782 [chloroplast] + 0.00239724 prot_P56790 [chloroplast] + 0.00163125 prot_P60129 [chloroplast] + 0.00139477 prot_P61839 [chloroplast] + 0.00161446 prot_P62095 [chloroplast] + 0.00152104 prot_P62100 [chloroplast] + 0.00138054 prot_P62109 [chloroplast] + 0.00172321 prot_P62113 [chloroplast] -> O2, oxygen [chloroplast] + 4 H+, proton [thylakoidLumen] + 2 Plastoquinol-9 [chloroplast]
   Genes: ATTanz_1_CG10190 and ATTanz_1_CG10430 and ATTanz_1_CG11030 and ATTanz_1_CG11160 and ATTanz_1_1G15490 and ATTanz_1_1G42390 and ATTanz_1_1G59910 and ATTanz_1_1G70640 and ATTanz_1_2G14190 and ATTanz_1_2G29960 and ATTanz_1_3G30260 and ATTanz_1_3G46540 and ATTanz_1_4G14150 and AtCg00070 and AtCg00080 and AtCg00220 and AtCg00270 and AtCg00300 and AtCg00550 and AtCg00560 and AtCg00570 and AtCg00580 and AtCg00690 and AtCg00700

3963. photosystem II (PSII_h_EXP_4505), EC 1.10.3.9
   2 H2O, water [chloroplast] + 4 H+, proton [chloroplast] + 4 Photon [chloroplast] + 2 Plastoquinone-9 [chloroplast] + 0.00847227 prot_G00024 [chloroplast] + 0.00585607 prot_G00137 [chloroplast] + 0.00852701 prot_G00232 [chloroplast] + 0.0043989 prot_G00284 [chloroplast] + 0.00411388 prot_G00503 [chloroplast] + 0.00354605 prot_G00579 [chloroplast] + 0.0105973 prot_G00800 [chloroplast] + 0.00334461 prot_G00816 [chloroplast] + 0.00747528 prot_G01199 [chloroplast] + 0.0033811 prot_G01568 [chloroplast] + 0.0170967 prot_G01673 [chloroplast] + 0.0118793 prot_G01706 [chloroplast] + 0.014829 prot_G01779 [chloroplast] + 0.0144323 prot_P56761 [chloroplast] + 0.00342562 prot_P56779 [chloroplast] + 0.00150243 prot_P56781 [chloroplast] + 0.0025454 prot_P56782 [chloroplast] + 0.00239724 prot_P56790 [chloroplast] + 0.00163125 prot_P60129 [chloroplast] + 0.00139477 prot_P61839 [chloroplast] + 0.00161446 prot_P62095 [chloroplast] + 0.00152104 prot_P62100 [chloroplast] + 0.00138054 prot_P62109 [chloroplast] + 0.00172321 prot_P62113 [chloroplast] -> O2, oxygen [chloroplast] + 4 H+, proton [thylakoidLumen] + 2 Plastoquinol-9 [chloroplast]
   Genes: ATTanz_1_CG10190 and ATTanz_1_CG10430 and ATTanz_1_CG10940 and ATTanz_1_CG11250 and ATTanz_1_1G15490 and ATTanz_1_1G42390 and ATTanz_1_1G59910 and ATTanz_1_1G70640 and ATTanz_1_2G14190 and ATTanz_1_2G29960 and ATTanz_1_3G30260 and ATTanz_1_3G46540 and ATTanz_1_4G14150 and AtCg00070 and AtCg00080 and AtCg00220 and AtCg00270 and AtCg00300 and AtCg00550 and AtCg00560 and AtCg00570 and AtCg00580 and AtCg00690 and AtCg00700

3964. photosystem II (PSII_h_EXP_4506), EC 1.10.3.9
   2 H2O, water [chloroplast] + 4 H+, proton [chloroplast] + 4 Photon [chloroplast] + 2 Plastoquinone-9 [chloroplast] + 0.00847227 prot_G00024 [chloroplast] + 0.00585607 prot_G00137 [chloroplast] + 0.00852701 prot_G00232 [chloroplast] + 0.0043989 prot_G00284 [chloroplast] + 0.00411388 prot_G00503 [chloroplast] + 0.00354605 prot_G00579 [chloroplast] + 0.0105973 prot_G00800 [chloroplast] + 0.00334461 prot_G00816 [chloroplast] + 0.00747528 prot_G01199 [chloroplast] + 0.0170967 prot_G01639 [chloroplast] + 0.0033811 prot_G01664 [chloroplast] + 0.0118793 prot_G01706 [chloroplast] + 0.014829 prot_G01779 [chloroplast] + 0.0144323 prot_P56761 [chloroplast] + 0.00342562 prot_P56779 [chloroplast] + 0.00150243 prot_P56781 [chloroplast] + 0.0025454 prot_P56782 [chloroplast] + 0.00239724 prot_P56790 [chloroplast] + 0.00163125 prot_P60129 [chloroplast] + 0.00139477 prot_P61839 [chloroplast] + 0.00161446 prot_P62095 [chloroplast] + 0.00152104 prot_P62100 [chloroplast] + 0.00138054 prot_P62109 [chloroplast] + 0.00172321 prot_P62113 [chloroplast] -> O2, oxygen [chloroplast] + 4 H+, proton [thylakoidLumen] + 2 Plastoquinol-9 [chloroplast]
   Genes: ATTanz_1_CG10190 and ATTanz_1_CG10430 and ATTanz_1_CG10930 and ATTanz_1_CG11260 and ATTanz_1_1G15490 and ATTanz_1_1G42390 and ATTanz_1_1G59910 and ATTanz_1_1G70640 and ATTanz_1_2G14190 and ATTanz_1_2G29960 and ATTanz_1_3G30260 and ATTanz_1_3G46540 and ATTanz_1_4G14150 and AtCg00070 and AtCg00080 and AtCg00220 and AtCg00270 and AtCg00300 and AtCg00550 and AtCg00560 and AtCg00570 and AtCg00580 and AtCg00690 and AtCg00700

3965. photosystem II (PSII_h_EXP_4507), EC 1.10.3.9
   2 H2O, water [chloroplast] + 4 H+, proton [chloroplast] + 4 Photon [chloroplast] + 2 Plastoquinone-9 [chloroplast] + 0.00847227 prot_G00024 [chloroplast] + 0.00585607 prot_G00137 [chloroplast] + 0.00852701 prot_G00232 [chloroplast] + 0.0043989 prot_G00284 [chloroplast] + 0.00411388 prot_G00503 [chloroplast] + 0.00354605 prot_G00579 [chloroplast] + 0.0105973 prot_G00800 [chloroplast] + 0.00334461 prot_G00816 [chloroplast] + 0.00747528 prot_G01199 [chloroplast] + 0.0162694 prot_G01576 [chloroplast] + 0.0118793 prot_G01706 [chloroplast] + 0.0033811 prot_G01722 [chloroplast] + 0.014829 prot_G01779 [chloroplast] + 0.0144323 prot_P56761 [chloroplast] + 0.00342562 prot_P56779 [chloroplast] + 0.00150243 prot_P56781 [chloroplast] + 0.0025454 prot_P56782 [chloroplast] + 0.00239724 prot_P56790 [chloroplast] + 0.00163125 prot_P60129 [chloroplast] + 0.00139477 prot_P61839 [chloroplast] + 0.00161446 prot_P62095 [chloroplast] + 0.00152104 prot_P62100 [chloroplast] + 0.00138054 prot_P62109 [chloroplast] + 0.00172321 prot_P62113 [chloroplast] -> O2, oxygen [chloroplast] + 4 H+, proton [thylakoidLumen] + 2 Plastoquinol-9 [chloroplast]
   Genes: ATTanz_1_CG10190 and ATTanz_1_CG10430 and ATTanz_1_CG10730 and ATTanz_1_CG11460 and ATTanz_1_1G15490 and ATTanz_1_1G42390 and ATTanz_1_1G59910 and ATTanz_1_1G70640 and ATTanz_1_2G14190 and ATTanz_1_2G29960 and ATTanz_1_3G30260 and ATTanz_1_3G46540 and ATTanz_1_4G14150 and AtCg00070 and AtCg00080 and AtCg00220 and AtCg00270 and AtCg00300 and AtCg00550 and AtCg00560 and AtCg00570 and AtCg00580 and AtCg00690 and AtCg00700

3966. photosystem II (PSII_h_EXP_4508), EC 1.10.3.9
   2 H2O, water [chloroplast] + 4 H+, proton [chloroplast] + 4 Photon [chloroplast] + 2 Plastoquinone-9 [chloroplast] + 0.00847227 prot_G00024 [chloroplast] + 0.00585607 prot_G00137 [chloroplast] + 0.00852701 prot_G00232 [chloroplast] + 0.0043989 prot_G00284 [chloroplast] + 0.00411388 prot_G00503 [chloroplast] + 0.00354605 prot_G00579 [chloroplast] + 0.0105973 prot_G00800 [chloroplast] + 0.00334461 prot_G00816 [chloroplast] + 0.00747528 prot_G01199 [chloroplast] + 0.0118793 prot_G01589 [chloroplast] + 0.0170967 prot_G01601 [chloroplast] + 0.0033811 prot_G01636 [chloroplast] + 0.014829 prot_G01779 [chloroplast] + 0.0144323 prot_P56761 [chloroplast] + 0.00342562 prot_P56779 [chloroplast] + 0.00150243 prot_P56781 [chloroplast] + 0.0025454 prot_P56782 [chloroplast] + 0.00239724 prot_P56790 [chloroplast] + 0.00163125 prot_P60129 [chloroplast] + 0.00139477 prot_P61839 [chloroplast] + 0.00161446 prot_P62095 [chloroplast] + 0.00152104 prot_P62100 [chloroplast] + 0.00138054 prot_P62109 [chloroplast] + 0.00172321 prot_P62113 [chloroplast] -> O2, oxygen [chloroplast] + 4 H+, proton [thylakoidLumen] + 2 Plastoquinol-9 [chloroplast]
   Genes: ATTanz_1_CG10300 and ATTanz_1_CG10430 and ATTanz_1_CG11030 and ATTanz_1_CG11040 and ATTanz_1_1G15490 and ATTanz_1_1G42390 and ATTanz_1_1G59910 and ATTanz_1_1G70640 and ATTanz_1_2G14190 and ATTanz_1_2G29960 and ATTanz_1_3G30260 and ATTanz_1_3G46540 and ATTanz_1_4G14150 and AtCg00070 and AtCg00080 and AtCg00220 and AtCg00270 and AtCg00300 and AtCg00550 and AtCg00560 and AtCg00570 and AtCg00580 and AtCg00690 and AtCg00700